Organism: Bacteroides eggerthii 1_2_48FAA
Category: Metabolite Pathway / Metabolic
Propagated by homology from SMP0000783

Description
2,3-Dihydroxybenzoate is created from chorismate through isochorismate and 2,3-dihydroxy-2,3-dihydrobenzoate. The biosynthesis of 2,3-dihydroxybenzoate starts from chorismate being converted into isochorismate through isochorismate synthase entC. The N-terminal isochorismate lyase domain of EntB adds hydrogen to the pyruvate group of isochorismate to create 2,3-dihydro-2,3-dihydroxybenzoate. this latter compound to 2,3-dihydroxybenzoate is then converted by the catalyzation of EntA dehydrogenase. This compound then interacts with L-serine and ATP through the enterobactin synthase protein complex resulting in the production of enterobactin. Enterobactin is exported into the periplasmic space through the enterobactin exporter entS. Enterobactin is then exported into the environment through the outer membrane protein TolC. In the environment, enterobactin reacts with iron to produce ferric enterobactin. It is then imported into the periplasmic space through a ferric enterobactin outer membrane transport complex. Ferric enterobactin continues it's journey and enters the cytoplasm via a ferric enterobactin ABC transporter. Once inside the cytoplasm, ferric enterobactin spontaneously releases the iron ion from the enterobactin. Alternatively, it can react with water through an enterochelin esterase resulting in the release of 2,3-dihydroxybenzoylserine, Fe3+, and hydrogen ions.

Pathway: Biosynthesis of Siderophore Group Nonribosomal Peptides (SMP0378102)